1287303.0 (lanl/friendlyNets): Reactions with no subsystem (part 1 of 2)
Organism: Mesorhizobium sp. LSHC432A00
330 reactions and 260 genes.

- fa6 + ATP + CoA => AMP + fa6coa + PPi in the cytosol. FACOAL160(ISO) (EC 6.2.1.3), encoded by ESX37642.1 or ESX37364.1 or ESX39199.1 or ESX38922.1 or ESX38663.1.
- Glycerol-3-phosphate + fa6coa => 1-isohexadecanoyl-sn-glycerol 3-phosphate + CoA in the cytosol. isohexadecanoyl-glycerol-3-phosphate O-acyltransferase (EC 2.3.1.15), encoded by ESX34491.1.
- Myristoyl-ACP + CoA <=> Myristoyl-CoA + ACP in the cytosol. [Acyl-carrier-protein] acetyltransferase, encoded by ESX36333.1.
- Glycerol-3-phosphate + Myristoyl-CoA => CoA + 1-tetradecanoyl-sn-glycerol 3-phosphate in the cytosol. myristoyl-glycerol-3-phosphate O-acyltransferase (EC 2.3.1.15), encoded by ESX34491.1.
- 1-tetradecanoyl-sn-glycerol 3-phosphate + H+ + Myristoyl-ACP => 1,2-ditetradecanoyl-sn-glycerol 3-phosphate + ACP in the cytosol. 1-tetradecanoyl-sn-glycerol 3-phosphate O-acyltransferase (n-C14:0) (EC 2.3.1.51), encoded by ESX39745.1 or ESX37411.1 or ESX31149.1.
- Octodecanoyl-ACP + CoA + H+ <=> strcoa + ACP in the cytosol. stearyl-ACP:[acyl-carrier-protein] transferase (EC 2.3.1.3), encoded by ESX36333.1.
- ATP + ACP + hexadecenoate => Hexadecenoyl-ACP + PPi + AMP + 2 H+ in the cytosol. acyl-[acyl-carrier-protein] synthetase  (n-C16:1) (EC 6.2.1.20), encoded by ESX34294.1 or ESX36311.1 or ESX39200.1 or ESX36335.1 or ESX35305.1 or ESX37014.1 or ESX38923.1 or ESX34294.1 or ESX36311.1.
- 2 H+ + Glycerol-3-phosphate + Hexadecenoyl-ACP => 1-hexadec-9-enoyl-sn-glycerol 3-phosphate + ACP in the cytosol. glycerol-3-phosphate acyltransferase (C16:1) (EC 2.3.1.15), encoded by ESX34491.1.
- ATP + Palmitate + ACP => Palmitoyl-ACP + PPi + AMP + 2 H+ in the cytosol. palmitate-[acyl-carrier-protein] ligase (EC 6.2.1.20), encoded by ESX34294.1 or ESX36311.1 or ESX34294.1 or ESX36311.1.
- 2 H+ + Glycerol-3-phosphate + Palmitoyl-ACP => ACP + 1-hexadecanoyl-sn-glycerol 3-phosphate in the cytosol. glycerol-3-phosphate acyltransferase (C16:0) (EC 2.3.1.15), encoded by ESX39200.1 or ESX36335.1 or ESX35305.1 or ESX37014.1 or ESX38923.1 or ESX34491.1.
- octanoate + ATP + ACP => Octanoyl-ACP + PPi + AMP + H+ in the cytosol. acyl-[acyl-carrier-protein] synthetase  (n-C8:0) (EC 6.2.1.20, 6.2.1.47), encoded by ESX34294.1 or ESX36311.1 or ESX34294.1 or ESX36311.1.
- ATP + ddca + ACP => PPi + AMP + H+ + Dodecanoyl-ACP in the cytosol. laurate-[acyl-carrier-protein] ligase (EC 6.2.1.20), encoded by ESX34294.1 or ESX36311.1 or ESX39200.1 or ESX36335.1 or ESX35305.1 or ESX37014.1 or ESX38923.1 or ESX34294.1 or ESX36311.1.
- Glycerol-3-phosphate + Dodecanoyl-ACP => ACP + 1-dodecanoyl-sn-glycerol 3-phosphate in the cytosol. glycerol-3-phosphate acyltransferase (C12:0) (EC 2.3.1.15), encoded by ESX39200.1 or ESX36335.1 or ESX35305.1 or ESX37014.1 or ESX38923.1 or ESX34491.1.
- ATP + ACP + tetradecenoate => PPi + AMP + 2 H+ + Tetradecenoyl-ACP in the cytosol. acyl-[acyl-carrier-protein] synthetase  (n-C14:1) (EC 6.2.1.20), encoded by ESX39200.1 or ESX36335.1 or ESX35305.1 or ESX37014.1 or ESX38923.1.
- Tetradecenoyl-ACP + 2 H+ + Glycerol-3-phosphate => ACP + 1-tetradec-7-enoyl-sn-glycerol 3-phosphate in the cytosol. glycerol-3-phosphate acyltransferase (C14:1) (EC 2.3.1.15), encoded by ESX34491.1 or ESX39200.1 or ESX36335.1 or ESX35305.1 or ESX37014.1 or ESX38923.1.
- 0.0250106 core oligosaccharide lipid A + 0.00280616 Ca2+ + 0.0311453 Stearoylcardiolipin (B. subtilis) + 0.00280616 Calomide + 0.00280616 Tetrahydrofolate + 0.00280616 Ubiquinone-8 + 0.00280616 Heme + 0.00280616 Fe2+ + 0.0250106 Peptidoglycan polymer (n subunits) + 0.00280616 Menaquinone 8 + 0.00280616 Riboflavin + 0.00280616 NAD + 0.00280616 Siroheme + 40.1102 ATP + 0.219088 L-Glutamate + 0.0908319 UTP + 0.00280616 FMN + 0.00280616 Spermidine + 0.00280616 CoA + 0.0311453 phosphatidylethanolamine dioctadecanoyl + 0.0311453 Phosphatidylglycerol dioctadecanoyl + 0.00280616 Sulfate + 0.427934 L-Alanine + DNA replication + 0.00280616 Mn2+ + 0.00280616 Zn2+ + 0.211073 L-Threonine + 0.00280616 10-Formyltetrahydrofolate + 0.00280616 Pyridoxal phosphate + 0.00280616 BIOT + 0.00280616 ACP + 0.246697 L-Arginine + 0.00280616 S-Adenosyl-L-methionine + 0.0157642 TTP + Protein biosynthesis + 0.135407 GTP + 0.375389 L-Leucine + 0.00280616 GSH + 0.00280616 Co2+ + 0.00280616 Cu2+ + 0.200831 L-Aspartate + 0.184355 L-Proline + 0.0841036 CTP + 0.00280616 2-Demethylmenaquinone 8 + 0.241799 L-Isoleucine + 0.219088 L-Glutamine + 0.00280616 NADP + 0.00280616 5-Methyltetrahydrofolate + 0.50987 Glycine + 0.154519 L-Phenylalanine + RNA transcription + 0.00280616 Putrescine + 0.0162769 dCTP + 0.200831 L-Asparagine + 0.127801 L-Methionine + 0.00280616 UDP-N-acetylglucosamine + 0.0157642 dATP + 0.00280616 Cl- + 0.352233 L-Valine + 0.0250106 Bactoprenyl diphosphate + 0.120677 L-Tyrosine + 0.0472019 L-Tryptophan + 0.0162769 dGTP + 0.00280616 fe3 + 0.0761465 L-Cysteine + 0.00280616 TPP + 0.0792636 L-Histidine + 35.5403 H2O + 0.00280616 FAD + 0.179456 L-Serine + 0.00280616 K+ + 0.285438 L-Lysine + 0.00280616 Mg => Biomass + 0.00280616 apo-ACP + 40 ADP + 40 H+ + 0.4846 PPi + 39.9972 Phosphate + 0.00280616 Dimethylbenzimidazole + 0.0250106 Peptidoglycan polymer (n-1 subunits) + 0.00280616 Cobinamide in the cytosol. biomass, no gene assigned.
- Peptidoglycan polymer (n-1 subunits) + Undecaprenyl-diphospho-N-acetylmuramoyl--N-acetylglucosamine-L-ala-D-glu-meso-2-6-diaminopimeloyl-D-ala-D-ala <=> Bactoprenyl diphosphate + Peptidoglycan polymer (n subunits) in the cytosol. Peptidoglycan subunit synthesis, encoded by ESX39562.1 or ESX38653.1.
- 1-tetradec-7-enoyl-sn-glycerol 3-phosphate + H2O => 2 H+ + Glycerol-3-phosphate + tetradecenoate in the cytosol. Lysophospholipase L1 (2-acylglycerophosphotidate, n-C14:1) (periplasm) (EC 3.1.1.5), encoded by ESX38613.1 or ESX39318.1.
- Glycerol-3-phosphate + CDP-1,2-diisopentadecanoylglycerol <=> Diisopentadecanoylphosphatidylglycerophosphate + CMP in the cytosol. isopentadecanoyl-CDPdiacylglycerol:sn-glycerol-3-phosphate 3-phosphatidyltransferase (EC 2.7.8.5), encoded by ESX36369.1.
- fa4coa + Glycerol-3-phosphate => 1-anteisopentadecanoyl-sn-glycerol 3-phosphate + CoA in the cytosol. anteisopentadecanoyl-glycerol-3-phosphate O-acyltransferase (EC 2.3.1.15), encoded by ESX34491.1.
- fa11coa + Glycerol-3-phosphate => 1-isoheptadecanoyl-sn-glycerol 3-phosphate + CoA in the cytosol. isoheptadecanoyl-glycerol-3-phosphate O-acyltransferase (EC 2.3.1.15), encoded by ESX34491.1.
- 2-dodecanoyl-sn-glycerol 3-phosphate + H2O <=> ddca + 2 H+ + Glycerol-3-phosphate in the cytosol. Lysophospholipase L2 (2-acylglycerophosphotidate, n-C12:0) (EC 3.1.1.5), encoded by ESX38613.1 or ESX39318.1.
- 1-dodecanoyl-sn-glycerol 3-phosphate + H2O <=> H+ + Glycerol-3-phosphate + ddca in the cytosol. Lysophospholipase L1 (2-acylglycerophosphotidate, n-C12:0) (periplasm) (EC 3.1.1.5), encoded by ESX38613.1 or ESX39318.1.
- 2-octadec-11-enoyl-sn-glycerol 3-phosphate + H2O <=> 2 H+ + Glycerol-3-phosphate + octadecenoate in the cytosol. Lysophospholipase L2 (2-acylglycerophosphotidate, n-C18:1) (EC 3.1.1.5), encoded by ESX38613.1 or ESX39318.1.
- 1-octadec-11-enoyl-sn-glycerol 3-phosphate + H2O <=> 2 H+ + Glycerol-3-phosphate + octadecenoate in the cytosol. Lysophospholipase L1 (2-acylglycerophosphotidate, n-C18:1) (periplasm) (EC 3.1.1.5), encoded by ESX38613.1 or ESX39318.1.
- Glycerol-3-phosphate + CDP-1,2-dianteisopentadecanoylglycerol <=> Dianteisopentadecanoylphosphatidylglycerophosphate + CMP in the cytosol. anteisopentadecanoyl-CDPdiacylglycerol:sn-glycerol-3-phosphate 3-phosphatidyltransferase (EC 2.7.8.5), encoded by ESX36369.1.
- 1-hexadecanoyl-sn-glycerol 3-phosphate + H2O <=> 2 H+ + Glycerol-3-phosphate + Palmitate in the cytosol. Lysophospholipase L1 (2-acylglycerophosphotidate, n-C16:0) (periplasm) (EC 3.1.1.5), encoded by ESX38613.1 or ESX39318.1.
- Octadecanoyl-ACP + H+ + Glycerol-3-phosphate => 1-octadecanoyl-sn-glycerol 3-phosphate + ACP in the cytosol. glycerol-3-phosphate acyltransferase (C18:0) (EC 2.3.1.15), encoded by ESX34491.1.
- H2O + 1-octadecanoyl-sn-glycerol 3-phosphate <=> H+ + Glycerol-3-phosphate + ocdca in the cytosol. Lysophospholipase L1 (2-acylglycerophosphotidate, n-C18:0) (periplasm) (EC 3.1.1.5), encoded by ESX38613.1 or ESX39318.1.
- CDP-1,2-dihexadecanoylglycerol + Glycerol-3-phosphate <=> Phosphatidylglycerophosphate dihexadecanoyl + CMP in the cytosol. Phosphatidylglycerol synthase (n-C16:0) (EC 2.7.8.5), encoded by ESX36369.1.
- CDP-1,2-dioctadec-11-enoylglycerol + Glycerol-3-phosphate <=> Phosphatidylglycerophosphate dioctadec-11-enoyl + CMP in the cytosol. Phosphatidylglycerol synthase (n-C18:1) (EC 2.7.8.5), encoded by ESX36369.1.
- 2-octadecanoyl-sn-glycerol 3-phosphate + H2O <=> 2 H+ + Glycerol-3-phosphate + ocdca in the cytosol. Lysophospholipase L2 (2-acylglycerophosphotidate, n-C18:0) (EC 3.1.1.5), encoded by ESX38613.1 or ESX39318.1.
- fa3coa + Glycerol-3-phosphate => 1-isopentadecanoyl-sn-glycerol 3-phosphate + CoA in the cytosol. isopentadecanoyl-glycerol-3-phosphate O-acyltransferase (EC 2.3.1.15), encoded by ESX34491.1.
- Glycerol-3-phosphate + CDP-1,2-diisohexadecanoylglycerol <=> Diisohexadecanoylphosphatidylglycerophosphate + CMP in the cytosol. isohexadecanoyl-CDPdiacylglycerol:sn-glycerol-3-phosphate 3-phosphatidyltransferase (EC 2.7.8.5), encoded by ESX36369.1.
- 2-hexadec-9-enoyl-sn-glycerol 3-phosphate + H2O <=> 2 H+ + Glycerol-3-phosphate + hexadecenoate in the cytosol. Lysophospholipase L2 (2-acylglycerophosphotidate, n-C16:1) (EC 3.1.1.5), encoded by ESX38613.1 or ESX39318.1.
- Glycerol-3-phosphate + Menaquinone 8 => Glycerone-phosphate + Menaquinol 8 in the cytosol. glycerol-3-phosphate dehydrogenase (menaquinone-8) (EC 1.1.99.5), encoded by ESX39907.1.
- H2O + Glycerone-phosphate => Phosphate + Glycerone in the cytosol. Glycerone phosphate phosphohydrolase (alkaline optimum) (EC 3.1.3.1, 3.1.3.2), encoded by ESX30099.1.
- Fumarate + Menaquinol 8 <=> Succinate + Menaquinone 8 in the cytosol. fumarate reductase (EC 1.3.99.1), encoded by (ESX34220.1 or ESX39819.1) and ESX34219.1.
- Fumarate + 2-Demethylmenaquinol 8 <=> Succinate + 2-Demethylmenaquinone 8 in the cytosol. fumarate reductase (EC 1.3.99.1), encoded by (ESX34220.1 or ESX39819.1) and ESX34219.1.
- Succinate + H+ + Cystathionine <=> L-Cysteine + O-Succinyl-L-homoserine in the cytosol. O-Succinyl-L-homoserine succinate-lyase (adding cysteine) (EC 2.5.1.48), encoded by ESX38754.1.
- Gly-Cys + H2O <=> Glycine + L-Cysteine in the cytosol. Gly-Cys aminopeptidase (EC 3.4.11.2), encoded by ESX36229.1 or ESX35187.1 or ESX36348.1 or ESX39817.1 or ESX39817.1 or ESX37465.1.
- gly-asp-L + H2O <=> L-Aspartate + Glycine in the cytosol. aminopeptidase (EC 3.4.13.18), encoded by ESX36229.1 or ESX35187.1 or ESX36348.1 or ESX39817.1 or ESX39817.1 or ESX37465.1.
- Gly-Phe + H2O <=> L-Phenylalanine + Glycine in the cytosol. Gly-Phe aminopeptidase (EC 3.4.11.2), encoded by ESX36229.1 or ESX35187.1 or ESX36348.1 or ESX39817.1 or ESX39817.1 or ESX37465.1.
- L-alanylglycine + H2O <=> Glycine + L-Alanine in the cytosol. aminopeptidase (EC 3.4.13.18), encoded by ESX36229.1 or ESX35187.1 or ESX36348.1 or ESX39817.1 or ESX39817.1 or ESX37465.1.
- Gly-Tyr + H2O <=> L-Tyrosine + Glycine in the cytosol. Gly-Try aminopeptidase (EC 3.4.11.2), encoded by ESX36229.1 or ESX35187.1 or ESX36348.1 or ESX39817.1 or ESX39817.1 or ESX37465.1.
- Gly-Gln + H2O <=> Glycine + L-Glutamine in the cytosol. aminopeptidase (EC 3.4.13.18), encoded by ESX36229.1 or ESX35187.1 or ESX36348.1 or ESX39817.1 or ESX39817.1 or ESX37465.1.
- gly-glu-L + H2O <=> L-Glutamate + Glycine in the cytosol. methionyl aminopeptidase, encoded by ESX36229.1 or ESX35187.1 or ESX36348.1 or ESX39817.1 or ESX39817.1 or ESX37465.1.
- 10-Formyltetrahydrofolate + ATP + L-Glutamate => 10-Formyl-THF-L-glutamate + ADP + Phosphate + H+ in the cytosol. 10-Formyltetrahydrofolate:L-glutamate ligase (ADP-forming) (EC 6.3.2.12, 6.3.2.17), encoded by ESX36935.1 and ESX36935.1.
- ala-L-glu-L + H2O <=> L-Glutamate + L-Alanine in the cytosol. methionyl aminopeptidase, encoded by ESX36229.1 or ESX35187.1 or ESX36348.1 or ESX39817.1 or ESX39817.1 or ESX37465.1.
- L-Glutamate + H+ + L-3-Cyanoalanine => gamma-Glutamyl-3-aminopropiononitrile + H2O + CO2 in the cytosol. gamma-glutamyltranspeptidase family protein (EC 2.3.2.2), encoded by ESX39634.1 or ESX37532.1.
- ala-L-Thr-L + H2O <=> L-Threonine + L-Alanine in the cytosol. methionyl aminopeptidase, encoded by ESX36229.1 or ESX35187.1 or ESX36348.1 or ESX39817.1 or ESX39817.1 or ESX37465.1.
- Ala-Gln + H2O <=> L-Alanine + L-Glutamine in the cytosol. aminopeptidase (EC 3.4.13.18), encoded by ESX36229.1 or ESX35187.1 or ESX36348.1 or ESX39817.1 or ESX39817.1 or ESX37465.1.
- ala-L-asp-L + H2O <=> L-Alanine + L-Aspartate in the cytosol. aminopeptidase (EC 3.4.13.18), encoded by ESX36229.1 or ESX35187.1 or ESX36348.1 or ESX39817.1 or ESX39817.1 or ESX37465.1.
- Ala-His + H2O <=> L-Alanine + L-Histidine in the cytosol. aminopeptidase (EC 3.4.13.18), encoded by ESX36229.1 or ESX35187.1 or ESX36348.1 or ESX39817.1 or ESX39817.1 or ESX37465.1.
- met-L-ala-L + H2O + H+ <=> L-Alanine + L-Methionine in the cytosol. methionyl aminopeptidase, encoded by ESX36229.1 or ESX35187.1 or ESX36348.1 or ESX39817.1 or ESX39817.1 or ESX37465.1.
- H2O + L-Methionine + trdox <=> L-Methionine (R)-S-oxide + trdrd in the cytosol. L-methionine:thioredoxin-disulfide S-oxidoreductase [L-methionine (R)-S-oxide-forming] (EC 1.8.4.14), encoded by ESX34022.1.
- H2S2O3 + trdrd + O-Acetyl-L-serine => Sulfite + trdox + Acetate + H+ + L-Cysteine in the cytosol. O3-acetyl-L-serine:thiosulfate 2-amino-2-carboxyethyltransferase (reducing, L-cysteine-forming) (EC 2.5.1.47, 2.5.1.49), encoded by ESX39127.1 or ESX30694.1.
- Peptide-L-methionine + H2O + trdox <=> Peptide-L-methionine (R)-S-oxide + trdrd in the cytosol. peptide-methionine:thioredoxin-disulfide S-oxidoreductase (EC 1.8.4.12), encoded by ESX36898.1 or ESX34419.1.
- APS + trdrd => AMP + H+ + Sulfite + trdox in the cytosol. AMP,sulfite:thioredoxin-disulfide oxidoreductase(adenosine-5'-phosphosulfate-forming) (EC 1.8.4.10), encoded by ESX39553.1.
- H2O2 + trdrd => 2 H2O + trdox in the cytosol. hydrogen peroxide reductase (thioredoxin) (EC 1.11.1.-), encoded by ESX30908.1.
- Gly-Met + H2O <=> Glycine + L-Methionine in the cytosol. aminopeptidase (EC 3.4.13.18), encoded by ESX36229.1 or ESX35187.1 or ESX36348.1 or ESX39817.1 or ESX39817.1 or ESX37465.1.
- Gly-Leu + H2O <=> Glycine + L-Leucine in the cytosol. Gly-Leu aminopeptidase (EC 3.4.11.2), encoded by ESX36229.1 or ESX35187.1 or ESX36348.1 or ESX39817.1 or ESX39817.1 or ESX37465.1.
- gly-asn-L + H2O <=> Glycine + L-Asparagine in the cytosol. methionyl aminopeptidase, encoded by ESX36229.1 or ESX35187.1 or ESX36348.1 or ESX39817.1 or ESX39817.1 or ESX37465.1.
- O2 + L-Phenylalanine + Tetrahydrobiopterin => 4a-Hydroxytetrahydrobiopterin + L-Tyrosine in the cytosol. L-phenylalanine,tetrahydrobiopterin:oxygen oxidoreductase(4-hydroxylating) (EC 1.14.16.1), encoded by ESX36890.1.
- 4a-Hydroxytetrahydrobiopterin <=> H2O + Dihydrobiopterin in the cytosol. 4a-hydroxytetrahydrobiopterin hydro-lyase (EC 4.2.1.96), encoded by ESX34163.1.
- 2-Demethylmenaquinone 8 + NADH + H+ => 2-Demethylmenaquinol 8 + NAD in the cytosol. quinone reductase (EC 1.6.5.2, 1.6.5.3), encoded by ESX33181.1 or ESX39822.1.
- Glycolate + 2-Demethylmenaquinone 8 => Glyoxalate + 2-Demethylmenaquinol 8 in the cytosol. Glycolate oxidase, encoded by ESX37633.1 and ESX37634.1.
- H2O + NAD + Glyoxalate <=> Oxalate + NADH + 2 H+ in the cytosol. aldehyde dehydrogenase (glyoxylate, NAD), encoded by ESX34834.1 or ESX34877.1 or ESX37091.1 or ESX38765.1.
- Glycolate + Ubiquinone-8 <=> Glyoxalate + Ubiquinol-8 in the cytosol. Glycolate oxidase, encoded by ESX37633.1 and ESX37634.1.
- NH3 + Glyoxalate => Iminoglycine + H2O in the cytosol. RXN-13329, no gene assigned.
- S-Adenosyl-L-methionine + 2-Demethylmenaquinone 8 => S-Adenosyl-homocysteine + H+ + Menaquinone 8 in the cytosol. S-adenosylmethione:2-demethylmenaquinone methyltransferase, no gene assigned.
- trans-Aconitate + S-Adenosyl-L-methionine <=> (E)-3-(Methoxycarbonyl)pent-2-enedioate + S-Adenosyl-homocysteine in the cytosol. S-adenosyl-L-methionine:(E)-prop-1-ene-1,2,3-tricarboxylate 2'-O-methyltransferase (EC 2.1.1.144), encoded by ESX38607.1.
- Menaquinone 8 + NADH + H+ => Menaquinol 8 + NAD in the cytosol. NADH dehydrogenase (menaquinone-8 & 0 protons) (EC 1.6.5.3), encoded by ESX33181.1 or ESX39822.1.
- S-Dihydroorotate + Menaquinone 8 => Orotate + Menaquinol 8 in the cytosol. dihydroorotic acid (menaquinone-8) (EC 1.3.3.1), encoded by ESX37512.1.
- L-Lactate + Menaquinone 8 => Pyruvate + Menaquinol 8 in the cytosol. L-Lactate dehydrogenase (menaquinone) (EC 1.1.2.3), encoded by ESX39095.1 or ESX33417.1 or ESX37630.1.
- UTP + Pyruvate => UDP + Phosphoenolpyruvate + H+ in the cytosol. UTP:pyruvate 2-O-phosphotransferase (EC 2.7.1.40), encoded by ESX33630.1.
- Pyruvate + CTP => Phosphoenolpyruvate + H+ + CDP in the cytosol. CTP:pyruvate 2-O-phosphotransferase (EC 2.7.1.40), encoded by ESX33630.1.
- Glycolate + Menaquinone 8 => Glyoxalate + Menaquinol 8 in the cytosol. Glycolate oxidase, encoded by ESX37633.1 and ESX37634.1.
- Glycerol-3-phosphate + CDP-1,2-dioctadecanoylglycerol <=> Phosphatidylglycerophosphate dioctadecanoyl + CMP in the cytosol. Phosphatidylglycerol synthase (n-C18:0) (EC 2.7.8.5), encoded by ESX36369.1.
- H2O + Phosphatidylglycerophosphate dioctadecanoyl => Phosphate + H+ + Phosphatidylglycerol dioctadecanoyl in the cytosol. phosphatidylglycerol phosphate phosphatase (n-C18:0) (EC 3.1.3.27), no gene assigned.
- 2 Phosphatidylglycerol dioctadecanoyl => Glycerol + Stearoylcardiolipin (B. subtilis) in the cytosol. stearoyl-cardiolipin synthase, no gene assigned.
- 2-hexadecanoyl-sn-glycerol 3-phosphate + H2O <=> 2 H+ + Glycerol-3-phosphate + Palmitate in the cytosol. Lysophospholipase L2 (2-acylglycerophosphotidate, n-C16:0) (EC 3.1.1.5), encoded by ESX38613.1 or ESX39318.1.
- Glycerol-3-phosphate + Myristoyl-ACP => ACP + 1-tetradecanoyl-sn-glycerol 3-phosphate in the cytosol. glycerol-3-phosphate acyltransferase (C14:0) (EC 2.3.1.15), encoded by ESX34491.1.
- H2O + 1-tetradecanoyl-sn-glycerol 3-phosphate <=> H+ + Glycerol-3-phosphate + Myristic acid in the cytosol. Lysophospholipase L1 (2-acylglycerophosphotidate, n-C14:0) (periplasm) (EC 3.1.1.5), encoded by ESX38613.1 or ESX39318.1.
- fa1coa + Glycerol-3-phosphate => 1-isotetradecanoyl-sn-glycerol 3-phosphate + CoA in the cytosol. isotetradecanoyl-glycerol-3-phosphate O-acyltransferase (EC 2.3.1.15), encoded by ESX34491.1.
- 2 H+ + Glycerol-3-phosphate + Octadecenoyl-ACP => ACP + 1-octadec-11-enoyl-sn-glycerol 3-phosphate in the cytosol. glycerol-3-phosphate acyltransferase (C18:1) (EC 2.3.1.15), encoded by ESX34491.1.
- Octadecenoyl-ACP + H+ + 1-octadec-11-enoyl-sn-glycerol 3-phosphate => ACP + 1,2-dioctadec-11-enoyl-sn-glycerol 3-phosphate in the cytosol. 1-octadec-7-enoyl-sn-glycerol 3-phosphate O-acyltransferase (n-C18:1) (EC 2.3.1.51), encoded by ESX39745.1 or ESX37411.1 or ESX31149.1.
- 1,2-Diacyl-sn-glycerol dioctadec-11-enoyl + ATP <=> 1,2-dioctadec-11-enoyl-sn-glycerol 3-phosphate + ADP in the cytosol. diacylglycerol kinase (n-C18:1) (EC 2.7.1.107), encoded by ESX33026.1.
- CTP + 1,2-dioctadec-11-enoyl-sn-glycerol 3-phosphate => PPi + H+ + CDP-1,2-dioctadec-11-enoylglycerol in the cytosol. CDP-diacylglycerol synthetase (n-C18:1) (EC 2.7.7.41), encoded by ESX39857.1 or ESX31150.1.
- L-Serine + CDP-1,2-dioctadec-11-enoylglycerol => phosphatidylserine dioctadec-11-enoyl + CMP + 2 H+ in the cytosol. Phosphatidylserine syntase (n-C18:1) (EC 2.7.8.8), encoded by ESX36310.1.
- 2 H+ + phosphatidylserine dioctadec-11-enoyl => CO2 + phosphatidylethanolamine dioctadec-11-enoyl in the cytosol. Phosphatidylserine decarboxylase (n-C18:1) (EC 4.1.1.65), encoded by ESX36309.1.
- Glycerol-3-phosphate + CDP-1,2-ditetradec-7-enoylglycerol <=> Phosphatidylglycerophosphate ditetradec-7-enoyl + CMP in the cytosol. Phosphatidylglycerol synthase (n-C14:1) (EC 2.7.8.5), encoded by ESX36369.1.
- 2-tetradecanoyl-sn-glycerol 3-phosphate + H2O <=> 2 H+ + Glycerol-3-phosphate + Myristic acid in the cytosol. Lysophospholipase L2 (2-acylglycerophosphotidate, n-C14:0) (EC 3.1.1.5), encoded by ESX38613.1 or ESX39318.1.
- Glycerophosphoserine + H2O <=> L-Serine + H+ + Glycerol-3-phosphate in the cytosol. Glycerophosphodiester phosphodiesterase (Glycerophosphoserine) (EC 3.1.4.46), encoded by ESX39867.1.
- CDP-1,2-diisohexadecanoylglycerol + L-Serine => Diisohexadecanoylphosphatidylserine + CMP + 2 H+ in the cytosol. isohexadecanoyl-CDPdiacylglycerol-serine O-phosphatidyltransferase (EC 2.7.8.8), encoded by ESX36310.1.
- 2 H+ + Diisohexadecanoylphosphatidylserine => Diisohexadecanoylphosphatidylethanolamine + CO2 in the cytosol. isohexadecanoyl-phosphatidylserine decarboxylase (EC 4.1.1.65), encoded by ESX36309.1.
- CDP-1,2-diisotetradecanoylglycerol + L-Serine => Diisotetradecanoylphosphatidylserine + CMP + 2 H+ in the cytosol. isotetradecanoyl-CDPdiacylglycerol-serine O-phosphatidyltransferase (EC 2.7.8.8), encoded by ESX36310.1.
- 2 H+ + Diisotetradecanoylphosphatidylserine => Diisotetradecanoylphosphatidylethanolamine + CO2 in the cytosol. isotetradecanoyl-phosphatidylserine decarboxylase (EC 4.1.1.65), encoded by ESX36309.1.
- Homocysteine + L-Serine <=> Cystathionine + H2O in the cytosol. L-Serine hydro-lyase (adding homocysteine) (EC 4.2.1.22), encoded by ESX33172.1 or ESX30727.1.
- H2O + Cystathionine => NH3 + Pyruvate + Homocysteine in the cytosol. Cystathionine L-homocysteine-lyase (deaminating) (EC 4.4.1.8), encoded by ESX35943.1 or ESX33882.1 or ESX39426.1.
- CDP-1,2-ditetradecanoylglycerol + L-Serine => phosphatidylserine ditetradecanoyl + CMP + 2 H+ in the cytosol. Phosphatidylserine syntase (n-C14:0) (EC 2.7.8.8), encoded by ESX36310.1.
- 2 H+ + phosphatidylserine ditetradecanoyl => phosphatidylethanolamine ditetradecanoyl + CO2 in the cytosol. Phosphatidylserine decarboxylase (n-C14:0) (EC 4.1.1.65), encoded by ESX36309.1.
- CDP-1,2-dihexadec-9-enoylglycerol + L-Serine => phosphatidylserine dihexadec-9-enoyl + CMP + 2 H+ in the cytosol. Phosphatidylserine syntase (n-C16:1) (EC 2.7.8.8), encoded by ESX36310.1.
- 2 H+ + phosphatidylserine dihexadec-9-enoyl => phosphatidylethanolamine dihexadec-9enoyl + CO2 in the cytosol. Phosphatidylserine decarboxylase (n-C16:1) (EC 4.1.1.65), encoded by ESX36309.1.
- CDP-1,2-dianteisopentadecanoylglycerol + L-Serine => Dianteisopentadecanoylphosphatidylserine + CMP + 2 H+ in the cytosol. anteisopentadecanoyl-CDPdiacylglycerol-serine O-phosphatidyltransferase (EC 2.7.8.8), encoded by ESX36310.1.
- 2 H+ + Dianteisopentadecanoylphosphatidylserine => Dianteisopentadecanoylphosphatidylethanolamine + CO2 in the cytosol. anteisopentadecanoyl-phosphatidylserine decarboxylase (EC 4.1.1.65), encoded by ESX36309.1.
- CDP-1,2-dianteisoheptadecanoylglycerol + L-Serine => Dianteisoheptadecanoylphosphatidylserine + CMP + 2 H+ in the cytosol. anteisoheptadecanoyl-CDPdiacylglycerol-serine O-phosphatidyltransferase (EC 2.7.8.8), encoded by ESX36310.1.
- 2 H+ + Dianteisoheptadecanoylphosphatidylserine => Dianteisoheptadecanoylphosphatidylethanolamine + CO2 in the cytosol. anteisoheptadecanoyl-phosphatidylserine decarboxylase (EC 4.1.1.65), encoded by ESX36309.1.
- L-Serine + CDP-1,2-dioctadecanoylglycerol => CMP + 2 H+ + phosphatidylserine dioctadecanoyl in the cytosol. Phosphatidylserine syntase (n-C18:0) (EC 2.7.8.8), encoded by ESX36310.1.
- phosphatidylserine dioctadecanoyl + 2 H+ => CO2 + phosphatidylethanolamine dioctadecanoyl in the cytosol. Phosphatidylserine decarboxylase (n-C18:0) (EC 4.1.1.65), encoded by ESX36309.1.
- L-Serine + CDP-1,2-didodecanoylglycerol => CMP + 2 H+ + phosphatidylserine didodecanoyl in the cytosol. Phosphatidylserine syntase (n-C12:0) (EC 2.7.8.8), encoded by ESX36310.1.
- phosphatidylserine didodecanoyl + 2 H+ => phosphatidylethanolamine didodecanoyl + CO2 in the cytosol. Phosphatidylserine decarboxylase (n-C12:0) (EC 4.1.1.65), encoded by ESX36309.1.
- L-Serine + CDP-1,2-diisopentadecanoylglycerol => CMP + 2 H+ + Diisopentadecanoylphosphatidylserine in the cytosol. isopentadecanoyl-CDPdiacylglycerol-serine O-phosphatidyltransferase (EC 2.7.8.8), encoded by ESX36310.1.
- Diisopentadecanoylphosphatidylserine + 2 H+ => Diisopentadecanoylphosphatidylethanolamine + CO2 in the cytosol. isopentadecanoyl-phosphatidylserine decarboxylase (EC 4.1.1.65), encoded by ESX36309.1.
- CDP-1,2-diisoheptadecanoylglycerol + L-Serine => Diisoheptadecanoylphosphatidylserine + CMP + 2 H+ in the cytosol. isoheptadecanoyl-CDPdiacylglycerol-serine O-phosphatidyltransferase (EC 2.7.8.8), encoded by ESX36310.1.
- 2 H+ + Diisoheptadecanoylphosphatidylserine => Diisoheptadecanoylphosphatidylethanolamine + CO2 in the cytosol. isoheptadecanoyl-phosphatidylserine decarboxylase (EC 4.1.1.65), encoded by ESX36309.1.
- L-Serine + CDP-1,2-ditetradec-7-enoylglycerol => CMP + 2 H+ + phosphatidylserine ditetradec-7-enoyl in the cytosol. Phosphatidylserine syntase (n-C14:1) (EC 2.7.8.8), encoded by ESX36310.1.
- phosphatidylserine ditetradec-7-enoyl + 2 H+ => CO2 + phosphatidylethanolamine ditetradec-7-enoyl in the cytosol. Phosphatidylserine decarboxylase (n-C14:1) (EC 4.1.1.65), encoded by ESX36309.1.
- L-Serine + CDP-1,2-dihexadecanoylglycerol => CMP + 2 H+ + phosphatidylserine dihexadecanoyl in the cytosol. Phosphatidylserine syntase (n-C16:0) (EC 2.7.8.8), encoded by ESX36310.1.
- phosphatidylserine dihexadecanoyl + 2 H+ => CO2 + phosphatidylethanolamine dihexadecanoyl in the cytosol. Phosphatidylserine decarboxylase (n-C16:0) (EC 4.1.1.65), encoded by ESX36309.1.
- applipoprotein + phosphatidylethanolamine dihexadecanoyl <=> Lipoprotein + H+ + 2-Acyl-sn-glycero-3-phosphoethanolamine (n-C16:0) in the cytosol. apolipoprotein N-acyltransferase (phosphatidylethanolamine, periplasm), encoded by ESX37417.1.
- Phosphatidylglycerol dihexadecanoyl + applipoprotein <=> 2-Acyl-sn-glycero-3-phosphoglycerol hexadecanoyl + H+ + Lipoprotein in the cytosol. apolipoprotein N-acyltransferase (phosphatidylglycerol, periplasm), encoded by ESX37417.1.
- ATP + Palmitate + 2-Acyl-sn-glycero-3-phosphoglycerol hexadecanoyl => PPi + AMP + H+ + Phosphatidylglycerol dihexadecanoyl in the cytosol. 2-acyl-glycerophospho-glycerol acyltransferase (n-C16:0) (EC 2.3.1.40), encoded by ESX34294.1 or ESX36311.1 or ESX34294.1 or ESX36311.1.
- H2O + 2-Acyl-sn-glycero-3-phosphoglycerol hexadecanoyl <=> H+ + Palmitate + Glycerophosphoglycerol in the cytosol. Lysophospholipase L2 (2-acylglycerophosphoglycerol, n-C16:0) (EC 3.1.1.5), encoded by ESX38613.1 or ESX39318.1.
- 2-Acyl-sn-glycero-3-phosphoethanolamine (n-C16:0) + H2O <=> Palmitate + H+ + Glycerophosphoethanolamine in the cytosol. Lysophospholipase L2 (2-acylglycerophosphoethanolamine, n-C16:0) (EC 3.1.1.5), encoded by ESX38613.1 or ESX39318.1.
- ATP + Palmitate + 2-Acyl-sn-glycero-3-phosphoethanolamine (n-C16:0) => PPi + AMP + H+ + phosphatidylethanolamine dihexadecanoyl in the cytosol. 2-acyl-glycerophospho-ethanolamine acyltransferase (n-C16:0) (EC 2.3.1.40), encoded by ESX34294.1 or ESX36311.1 or ESX34294.1 or ESX36311.1.
- 1-Acyl-sn-glycero-3-phosphoglycerol hexadecanoyl + H2O <=> H+ + Palmitate + Glycerophosphoglycerol in the cytosol. Lysophospholipase L1 (2-acylglycerophosphoglycerol, n-C16:0) (periplasm) (EC 3.1.1.5), encoded by ESX38613.1 or ESX39318.1.
- 1-Acyl-sn-glycero-3-phosphoethanolamine hexadecanoyl + H2O <=> H+ + Palmitate + Glycerophosphoethanolamine in the cytosol. Lysophospholipase L1 (2-acylglycerophosphoethanolamine, n-C16:0) (periplasm) (EC 3.1.1.5), encoded by ESX38613.1 or ESX39318.1.
- 1-Acyl-sn-glycero-3-phosphoethanolamine hexadec-9-enoyl + H2O <=> Glycerophosphoethanolamine + hexadecenoate + H+ in the cytosol. Lysophospholipase L1 (2-acylglycerophosphoethanolamine, n-C16:1) (periplasm) (EC 3.1.1.5), encoded by ESX38613.1 or ESX39318.1.
- 2-Acyl-sn-glycero-3-phosphoethanolamine dodecanoyl + H2O <=> H+ + Glycerophosphoethanolamine + ddca in the cytosol. Lysophospholipase L2 (2-acylglycerophosphoethanolamine, n-C12:0) (EC 3.1.1.5), encoded by ESX38613.1 or ESX39318.1.
- L-2-Lysophosphatidylethanolamine + H2O <=> H+ + Glycerophosphoethanolamine + octadecenoate in the cytosol. Lysophospholipase L1 (2-acylglycerophosphoethanolamine, n-C18:1) (periplasm) (EC 3.1.1.5), encoded by ESX38613.1 or ESX39318.1.
- 2-Acyl-sn-glycero-3-phosphoethanolamine octadec-11-enoyl + H2O <=> H+ + Glycerophosphoethanolamine + octadecenoate in the cytosol. Lysophospholipase L2 (2-acylglycerophosphoethanolamine, n-C18:1) (EC 3.1.1.5), encoded by ESX38613.1 or ESX39318.1.
- 2-Acyl-sn-glycero-3-phosphoethanolamine tetradecanoyl + H2O <=> Myristic acid + H+ + Glycerophosphoethanolamine in the cytosol. Lysophospholipase L2 (2-acylglycerophosphoethanolamine, n-C14:0) (EC 3.1.1.5), encoded by ESX38613.1 or ESX39318.1.
- H2O + 2-Acyl-sn-glycero-3-phosphoethanolamine (n-C18:0) <=> H+ + Glycerophosphoethanolamine + ocdca in the cytosol. Lysophospholipase L2 (2-acylglycerophosphoethanolamine, n-C18:0) (EC 3.1.1.5), encoded by ESX38613.1 or ESX39318.1.
- 1-Acyl-sn-glycero-3-phosphoethanolamine tetradecanoyl + H2O <=> H+ + Glycerophosphoethanolamine + Myristic acid in the cytosol. Lysophospholipase L1 (2-acylglycerophosphoethanolamine, n-C14:0) (periplasm) (EC 3.1.1.5), encoded by ESX38613.1 or ESX39318.1.
- 1-Acyl-sn-glycero-3-phosphoethanolamine dodecanoyl + H2O <=> H+ + Glycerophosphoethanolamine + ddca in the cytosol. Lysophospholipase L1 (2-acylglycerophosphoethanolamine, n-C12:0) (periplasm) (EC 3.1.1.5), encoded by ESX38613.1 or ESX39318.1.
- 1-Acyl-sn-glycero-3-phosphoethanolamine tetradec-7-enoyl + H2O <=> H+ + Glycerophosphoethanolamine + tetradecenoate in the cytosol. Lysophospholipase L1 (2-acylglycerophosphoethanolamine, n-C14:1) (periplasm) (EC 3.1.1.5), encoded by ESX38613.1 or ESX39318.1.
- 2-Acyl-sn-glycero-3-phosphoethanolamine hexadec-9-enoyl + H2O <=> H+ + Glycerophosphoethanolamine + hexadecenoate in the cytosol. Lysophospholipase L2 (2-acylglycerophosphoethanolamine, n-C16:1) (EC 3.1.1.5), encoded by ESX38613.1 or ESX39318.1.
- 1-Acyl-sn-glycero-3-phosphoglycerol hexadec-9-enoyl + H2O <=> H+ + Glycerophosphoglycerol + hexadecenoate in the cytosol. Lysophospholipase L1 (2-acylglycerophosphoglycerol, n-C16:1) (periplasm) (EC 3.1.1.5), encoded by ESX38613.1 or ESX39318.1.
- Glycerophosphoglycerol + H2O => Glycerol + H+ + Glycerol-3-phosphate in the cytosol. Glycerophosphodiester phosphodiesterase (Glycerophosphoglycerol) (EC 3.1.4.46), encoded by ESX39867.1.
- Glycerol-3-phosphate + fa12coa => 1-anteisoheptadecanoyl-sn-glycerol 3-phosphate + CoA in the cytosol. anteisoheptadecanoyl-glycerol-3-phosphate O-acyltransferase (EC 2.3.1.15), encoded by ESX34491.1.
- H+ + Glycerol-3-phosphate + Palmitoyl-CoA => CoA + 1-hexadecanoyl-sn-glycerol 3-phosphate in the cytosol. glycerol-3-phosphate: acyl-coa acyltransferase (16:0) (EC 2.3.1.15), encoded by ESX34491.1.
- Glycerol-3-phosphate + CDP-1,2-dianteisoheptadecanoylglycerol <=> Dianteisoheptadecanoylphosphatidylglycerophosphate + CMP in the cytosol. anteisoheptadecanoyl-CDPdiacylglycerol:sn-glycerol-3-phosphate 3-phosphatidyltransferase (EC 2.7.8.5), encoded by ESX36369.1.
- Glycerol-3-phosphate + CDP-1,2-ditetradecanoylglycerol <=> Phosphatidylglycerophosphate ditetradecanoyl + CMP in the cytosol. Phosphatidylglycerol synthase (n-C14:0) (EC 2.7.8.5), encoded by ESX36369.1.
- Glycerol-3-phosphate + CDP-1,2-diisoheptadecanoylglycerol <=> Diisoheptadecanoylphosphatidylglycerophosphate + CMP in the cytosol. isoheptadecanoyl-CDPdiacylglycerol:sn-glycerol-3-phosphate 3-phosphatidyltransferase (EC 2.7.8.5), encoded by ESX36369.1.
- H2O + 1-hexadec-9-enoyl-sn-glycerol 3-phosphate <=> 2 H+ + Glycerol-3-phosphate + hexadecenoate in the cytosol. Lysophospholipase L1 (2-acylglycerophosphotidate, n-C16:1) (periplasm) (EC 3.1.1.5), encoded by ESX38613.1 or ESX39318.1.
- Glycerol-3-phosphate + CDP-1,2-diisotetradecanoylglycerol <=> Diisotetradecanoylphosphatidylglycerophosphate + CMP in the cytosol. isotetradecanoyl-CDPdiacylglycerol:sn-glycerol-3-phosphate 3-phosphatidyltransferase (EC 2.7.8.5), encoded by ESX36369.1.
- Glycerol-3-phosphate + CDP-1,2-didodecanoylglycerol <=> Phosphatidylglycerophosphate didodecanoyl + CMP in the cytosol. Phosphatidylglycerol synthase (n-C12:0) (EC 2.7.8.5), encoded by ESX36369.1.
- Glycerol-3-phosphate + CDP-1,2-dihexadec-9-enoylglycerol <=> Phosphatidylglycerophosphate dihexadec-9-enoyl + CMP in the cytosol. Phosphatidylglycerol synthase (n-C16:1) (EC 2.7.8.5), encoded by ESX36369.1.
- 2-Acyl-sn-glycero-3-phosphoglycerol hexadec-9-enoyl + ATP + hexadecenoate => Phosphatidylglycerol dihexadec-9-enoyl + PPi + AMP + H+ in the cytosol. 2-acyl-glycerophospho-glycerol acyltransferase (n-C16:1) (EC 2.3.1.40), encoded by ESX34294.1 or ESX36311.1 or ESX34294.1 or ESX36311.1.
- ATP + CoA + hexadecenoate => Hexadecenoyl-CoA + PPi + AMP in the cytosol. fatty-acid--CoA ligase (hexadecenoate), peroxisomal, encoded by ESX37642.1 or ESX37364.1 or ESX39199.1 or ESX38922.1 or ESX38663.1.
- H2O + 2-Acyl-sn-glycero-3-phosphoglycerol hexadec-9-enoyl <=> H+ + Glycerophosphoglycerol + hexadecenoate in the cytosol. Lysophospholipase L2 (2-acylglycerophosphoglycerol, n-C16:1) (EC 3.1.1.5), encoded by ESX38613.1 or ESX39318.1.
- 2-Acyl-sn-glycero-3-phosphoglycerol dodecanoyl + H2O <=> H+ + ddca + Glycerophosphoglycerol in the cytosol. Lysophospholipase L2 (2-acylglycerophosphoglycerol, n-C12:0) (EC 3.1.1.5), encoded by ESX38613.1 or ESX39318.1.
- 1-Acyl-sn-glycero-3-phosphoglycerol dodecanoyl + H2O <=> H+ + ddca + Glycerophosphoglycerol in the cytosol. Lysophospholipase L1 (2-acylglycerophosphoglycerol, n-C12:0) (periplasm) (EC 3.1.1.5), encoded by ESX38613.1 or ESX39318.1.
- 1-Acyl-sn-glycero-3-phosphoglycerol octadecanoyl + H2O <=> H+ + ocdca + Glycerophosphoglycerol in the cytosol. Lysophospholipase L1 (2-acylglycerophosphoglycerol, n-C18:0) (periplasm) (EC 3.1.1.5), encoded by ESX38613.1 or ESX39318.1.
- ocdca + 2-Acyl-sn-glycero-3-phosphoethanolamine (n-C18:0) + ATP => phosphatidylethanolamine dioctadecanoyl + PPi + AMP + H+ in the cytosol. 2-acyl-glycerophospho-ethanolamine acyltransferase (n-C18:0) (EC 2.3.1.40), encoded by ESX34294.1 or ESX36311.1 or ESX34294.1 or ESX36311.1.
- 2-Acyl-sn-glycero-3-phosphoglycerol octadecanoyl + ATP + ocdca => Phosphatidylglycerol dioctadecanoyl + PPi + AMP + H+ in the cytosol. 2-acyl-glycerophospho-glycerol acyltransferase (n-C18:0) (EC 2.3.1.40), encoded by ESX34294.1 or ESX36311.1 or ESX34294.1 or ESX36311.1.
- H2O + 2-Acyl-sn-glycero-3-phosphoglycerol octadecanoyl <=> H+ + ocdca + Glycerophosphoglycerol in the cytosol. Lysophospholipase L2 (2-acylglycerophosphoglycerol, n-C18:0) (EC 3.1.1.5), encoded by ESX38613.1 or ESX39318.1.
- 1-Acyl-sn-glycero-3-phosphoglycerol tetradec-7-enoyl + H2O <=> H+ + Glycerophosphoglycerol + tetradecenoate in the cytosol. Lysophospholipase L1 (2-acylglycerophosphoglycerol, n-C14:1) (periplasm) (EC 3.1.1.5), encoded by ESX38613.1 or ESX39318.1.